A KEGG organism pathway
Organism: Pelobacter propionicus (Prokaryotes > Bacteria > Thermodesulfobacteriota > Pelobacter)
The steps and any description are KEGG's general ones. This genome's genes are matched to them by orthology.

## Reactions
  Sulfate => Adenylyl sulfate. ATP + Sulfate <=> Diphosphate + Adenylyl sulfate (R00529, EC 2.7.7.4). Catalysed by bifunctional enzyme CysN/CysC: Ppro_0064; sulfate adenylyltransferase subunit 2: Ppro_0063.
  Adenylyl sulfate => 3'-Phosphoadenylyl sulfate. ATP + Adenylyl sulfate <=> ADP + 3'-Phosphoadenylyl sulfate (R00509, EC 2.7.1.25). Catalysed by bifunctional enzyme CysN/CysC: Ppro_0064.
  Protein-trisulfide => Hydrogen sulfide. Hydrogen sulfide + Protein dithiol + 2 p-Benzoquinone <=> Protein-trisulfide + 2 Hydroquinone (R13227, EC 1.8.5.10). Catalysed by [DsrC]-trisulfide reductase subunit M: Ppro_1535; [DsrC]-trisulfide reductase subunit K: Ppro_1534.
  Hydrogen sulfide => L-Cysteine. O-Acetyl-L-serine + Hydrogen sulfide <=> L-Cysteine + Acetate (R00897, EC 2.5.1.47). Catalysed by cysteine synthase: Ppro_1832.

This pathway is Sulfur cycle - Pelobacter propionicus.
KEGG pathway ppd01320
Class: Pathway map

## Modules complete in this genome
  Cysteine biosynthesis, serine => cysteine (M00021)
